alpha-Linolenic acid metabolism in Xanthomonas oryzae pv. oryzicola BLS256
Subsystem of Path2Models BMID000000142697, a genome-scale metabolic model of Xanthomonas oryzae pv. oryzicola BLS256. It holds 2 reactions and 1 gene.
The model assigns no subsystems; reactions are grouped by the KEGG pathway of their KEGG reaction, so a group may be only a fragment of its pathway. Arrows are two-way because the pipeline did not curate directions.

reaction | equation | compartment | EC | gene rule | PMID
MNXR48832_i: R07859 | alpha-linolenate + 1-acylglycerophosphocholine <=> a 1,2-diacyl-sn-glycero-3-phosphocholine + H2O | intracellular | 3.1.1.4 | XOC_3017 | -
MNXR60536_i: R07860 | 2-acylglycerophosphocholine + alpha-linolenate <=> a 1,2-diacyl-sn-glycero-3-phosphocholine + H2O | intracellular | 3.1.1.32 | XOC_3017 | -